Pathway: Citrate cycle (TCA cycle) - Helicobacter pylori oki898
KEGG pathway hpyj00020
Organism: Helicobacter pylori oki898 (Prokaryotes > Bacteria > Campylobacterota > Helicobacter)
Projected from a reference pathway through KEGG orthologs, so not all of it need apply to this organism.
Only part of this genome's gene assignments is listed here.
Class: Metabolism > Carbohydrate metabolism

The citrate cycle (TCA cycle, Krebs cycle) is an important aerobic pathway for the final steps of the oxidation of carbohydrates and fatty acids. The cycle starts with acetyl-CoA, the activated form of acetate, derived from glycolysis and pyruvate oxidation for carbohydrates and from beta oxidation of fatty acids. The two-carbon acetyl group in acetyl-CoA is transferred to the four-carbon compound of oxaloacetate to form the six-carbon compound of citrate. In a series of reactions two carbons in citrate are oxidized to CO2 and the reaction pathway supplies NADH for use in the oxidative phosphorylation and other metabolic processes. The pathway also supplies important precursor metabolites including 2-oxoglutarate. At the end of the cycle the remaining four-carbon part is transformed back to oxaloacetate. According to the genome sequence data, many organisms seem to lack genes for the full cycle, but contain genes for specific segments.

Citrate cycle, first carbon oxidation, oxaloacetate => 2-oxoglutarate (module M00010, complete in this genome):
1. Oxaloacetate + Acetyl-CoA <=> Citrate. Citrate + CoA <=> Acetyl-CoA + H2O + Oxaloacetate (R00351, EC 2.3.3.1). Catalysed by citrate synthase: gltA (HPOKI898_00170).
2. Citrate <=> Isocitrate. Citrate <=> cis-Aconitate + H2O (R01325, EC 4.2.1.3). Catalysed by aconitate hydratase 2 / 2-methylisocitrate dehydratase: HPOKI898_03140. Then: Isocitrate <=> cis-Aconitate + H2O (R01900, EC 4.2.1.3). Catalysed by aconitate hydratase 2 / 2-methylisocitrate dehydratase: HPOKI898_03140. Alternatively: Citrate <=> Isocitrate (R01324, EC 4.2.1.3). Catalysed by aconitate hydratase 2 / 2-methylisocitrate dehydratase: HPOKI898_03140.
3. Isocitrate => 2-Oxoglutarate. Isocitrate + NADP+ <=> Oxalosuccinate + NADPH + H+ (R01899, EC 1.1.1.42). Catalysed by isocitrate dehydrogenase: HPOKI898_00175. Then: Oxalosuccinate <=> 2-Oxoglutarate + CO2 (R00268, EC 1.1.1.42). Catalysed by isocitrate dehydrogenase: HPOKI898_00175. Alternatively: Isocitrate + NADP+ <=> 2-Oxoglutarate + CO2 + NADPH + H+ (R00267, EC 1.1.1.42). Catalysed by isocitrate dehydrogenase: HPOKI898_00175.

Citrate cycle (TCA cycle, Krebs cycle) (module M00009, partly present):
1. Acetyl-CoA + Oxaloacetate <=> Citrate. Reaction R00351 (gltA), as in step 1 of module M00010.
2. Citrate <=> Isocitrate. Reaction R01325 (HPOKI898_03140), as in step 2 of module M00010. Then: Reaction R01900 (HPOKI898_03140), as in step 2 of module M00010. Alternatively: Reaction R01324 (HPOKI898_03140), as in step 2 of module M00010.
3. Isocitrate => 2-Oxoglutarate. Reaction R01899 (HPOKI898_00175), as in step 3 of module M00010. Then: Reaction R00268 (HPOKI898_00175), as in step 3 of module M00010. Alternatively: Reaction R00267 (HPOKI898_00175), as in step 3 of module M00010.
4. 2-Oxoglutarate + Enzyme N6-(lipoyl)lysine => [Dihydrolipoyllysine-residue succinyltransferase] S-succinyldihydrolipoyllysine. Reaction R00621 then R03316 or R01700.
5. [Dihydrolipoyllysine-residue succinyltransferase] S-succinyldihydrolipoyllysine <=> Succinyl-CoA + Enzyme N6-(dihydrolipoyl)lysine. Reaction R02570.
6. Enzyme N6-(dihydrolipoyl)lysine <=> Enzyme N6-(lipoyl)lysine. Reaction R07618.
  Alternative to steps 4-5: 2-Oxoglutarate <=> Succinyl-CoA. 2 Reduced ferredoxin + Succinyl-CoA + CO2 + 2 H+ <=> 2 Oxidized ferredoxin + 2-Oxoglutarate + CoA (R01197, EC 1.2.7.11, 1.2.7.3). Catalysed by 2-oxoglutarate/2-oxoacid ferredoxin oxidoreductase subunit alpha: HPOKI898_04065; 2-oxoglutarate/2-oxoacid ferredoxin oxidoreductase subunit beta: HPOKI898_04060; 2-oxoglutarate ferredoxin oxidoreductase subunit delta: HPOKI898_04070; 2-oxoglutarate ferredoxin oxidoreductase subunit gamma: oorC (HPOKI898_04055).
7. Succinyl-CoA <=> Succinate. Reaction R00405 or R00432 or R00727 or R10343.
8. Succinate <=> Fumarate. Quinone + Succinate <=> Hydroquinone + Fumarate (R02164, EC 1.3.5.1). Catalysed by succinate dehydrogenase flavoprotein subunit: HPOKI898_01260; succinate dehydrogenase iron-sulfur subunit: frdB (HPOKI898_01255); succinate dehydrogenase subunit C: HPOKI898_01265.
9. Fumarate <=> (S)-Malate. (S)-Malate <=> Fumarate + H2O (R01082, EC 4.2.1.2). Catalysed by fumarate hydratase, class II: fumC (HPOKI898_07015).
10. (S)-Malate => Oxaloacetate. (S)-Malate + Quinone <=> Oxaloacetate + Hydroquinone (R00361, EC 1.1.5.4). Catalysed by malate dehydrogenase (quinone): HPOKI898_00725.

Further reactions:
  Pyruvate <=> Acetyl-CoA. 2 Reduced ferredoxin + Acetyl-CoA + CO2 + 2 H+ <=> 2 Oxidized ferredoxin + Pyruvate + CoA (R01196, EC 1.2.7.1, 1.2.7.11). Catalysed by pyruvate ferredoxin oxidoreductase delta subunit: porD (HPOKI898_05840); 2-oxoglutarate/2-oxoacid ferredoxin oxidoreductase subunit alpha: HPOKI898_04065; 2-oxoglutarate/2-oxoacid ferredoxin oxidoreductase subunit beta: HPOKI898_04060.

Modules complete in this genome:
  Citrate cycle, first carbon oxidation, oxaloacetate => 2-oxoglutarate (M00010)
  Pyruvate oxidation, pyruvate => acetyl-CoA (M00307)
